One subsystem of MGYG000311145.gff (ParkinsonLab/ChickenGIT_modeling), a genome-scale metabolic model of an organism or community that the file does not name: 17 reactions and 4 genes.

1. Ethanol:NAD+ oxidoreductase, EC 1.1.1.1
   NAD + Ethanol <-> H+ + NADH + Acetaldehyde  (cytosol)
   Genes: MGYG000311145_19_11470_12654

2. Glycerol:NAD+ oxidoreductase, EC 1.1.1.21, 1.1.1.139
   NAD + Glycerol <-> H+ + NADH + D-Glyceraldehyde  (cytosol)
   Genes: MGYG000311145_19_11470_12654 or MGYG000311145_28_4195_4857

3. Retinol:NAD+ oxidoreductase, EC 1.1.1.1
   NAD + Retinol <-> H+ + NADH + Retinal  (cytosol)
   Genes: MGYG000311145_19_11470_12654

4. Propane-1,3-diol:NAD+ 1-oxidoreductase, EC 1.1.1.202
   H+ + NADH + Propanal <-> NAD + Optal  (cytosol)
   Genes: MGYG000311145_19_11527_12654 or MGYG000311145_1_6883_8028

5. Phenylethylalcohol:NAD+ oxidoreductase, EC 1.1.1.1
   NAD + 2-phenylethanol <-> H+ + NADH + alpha-Tolualdehyde  (cytosol)
   Genes: MGYG000311145_19_11470_12654

6. 4-Hydroxyphenylethanol:NAD+ oxidoreductase, EC 1.1.1.1
   NAD + Tyrosol <-> H+ + NADH + 4-Hydroxyphenylacetaldehyde  (cytosol)
   Genes: MGYG000311145_19_11470_12654

7. rxn03282, EC 1.1.1.1
   NAD + 5beta-Cholestane-3alpha,7alpha,26-triol <-> H+ + NADH + 3alpha,7alpha-Dihydroxy-5beta-cholestan-26-al  (cytosol)
   Genes: MGYG000311145_19_11470_12654

8. 3,4-Dihydroxyphenylethyleneglycol:NAD+ oxidoreductase, EC 1.1.1.1
   NAD + 3,4-Dihydroxyphenylethyleneglycol <-> H+ + NADH + 3,4-Dihydroxymandelaldehyde  (cytosol)
   Genes: MGYG000311145_19_11470_12654

9. 3-Methylbutanol:NAD(P) oxidoreductase, EC 1.1.1.1
   NAD + Isoamyl alcohol <-> H+ + NADH + 3-Methylbutanal  (cytosol)
   Genes: MGYG000311145_19_11470_12654

10. 1-hydroxymethylnaphthalene:NAD+ oxidoreductase, EC 1.1.1.1
   NAD + 1-Naphthalenemethanol <-> H+ + NADH + 1-Naphthaldehyde  (cytosol)
   Genes: MGYG000311145_19_11470_12654

11. (2-naphthyl)methanol:NAD+ oxidoreductase, EC 1.1.1.1
   NAD + (2-Naphthyl)methanol <-> H+ + NADH + 2-Naphthaldehyde  (cytosol)
   Genes: MGYG000311145_19_11470_12654

12. Trichloroethanol:NAD+ oxidoreductase, EC 1.1.1.1
   H+ + NADH + Chloral hydrate -> H2O + NAD + Trichloroethanol  (cytosol)
   Genes: MGYG000311145_19_11470_12654

13. alcophosphamide:NAD+ oxidoreductase, EC 1.1.1.1
   H+ + NADH + Aldophosphamide <-> NAD + Alcophosphamide  (cytosol)
   Genes: MGYG000311145_19_11470_12654

14. 2-phenyl-1,3-propanediol monocarbamate:NAD+ oxidoreductase, EC 1.1.1.1
   NAD + 2-Phenyl-1,3-propanediol monocarbamate <-> H+ + NADH + 3-Carbamoyl-2-phenylpropionaldehyde  (cytosol)
   Genes: MGYG000311145_19_11470_12654

15. 4-hydroxy-5-phenyltetrahydro-1,3-oxazin-2-one:NAD+ oxidoreductase, EC 1.1.1.1
   NAD + 4-Hydroxy-5-phenyltetrahydro-1,3-oxazin-2-one <-> H+ + NADH + 5-Phenyl-1,3-oxazinane-2,4-dione  (cytosol)
   Genes: MGYG000311145_19_11470_12654

16. trans-3-Chloro-2-propene-1-ol:NAD+ oxidoreductase, EC 1.1.1.1
   NAD + trans-3-Chloro-2-propene-1-ol <-> H+ + NADH + 3-Chloroallyl aldehyde  (cytosol)
   Genes: MGYG000311145_19_11470_12654

17. cis-3-Chloro-2-propene-1-ol:NAD+ oxidoreductase, EC 1.1.1.1
   NAD + cis-3-Chloro-2-propene-1-ol <-> H+ + NADH + cis-3-Chloroallyl aldehyde  (cytosol)
   Genes: MGYG000311145_19_11470_12654

Genes: MGYG000311145_19_11470_12654, MGYG000311145_28_4195_4857, MGYG000311145_19_11527_12654, MGYG000311145_1_6883_8028

Subsystem: butanol and isobutanol biosynthesis (engineered)